One subsystem of Model Exported from COBRA Toolbox (emilpaulitz/PCM), a genome-scale metabolic model of an organism or community that the file does not name: 7 reactions and 8 genes.

- Adenosine 5-triphosphate + Aspartate → Adenosine 5-diphosphate + Aspartyl-4-phosphate in the chloroplast. ATP:L-aspartate 4-phosphotransferase (EC 2.7.2.4), encoded by ATCol_0_3G11030 or ATCol_0_4G31180 or ATCol_0_5G20620. Rhea 23776, 23777; KEGG R00480; MetaNetX MNXR96085.
- NADP+ + Orthophosphate + Aspartate 4-semialdehyde ⇌ NADPH + H+, proton + Aspartyl-4-phosphate in the chloroplast. L-Aspartate-4-semialdehyde:NADP+ oxidoreductase (phosphorylating) (EC 1.2.1.11), no gene assigned. Rhea 24284, 24285; KEGG R02291; MetaNetX MNXR96039.
- alpha-Ketoglutarate, 2-Oxoglutarate + Diaminopimelate ⇌ H2O, water + Glutamate + H+, proton + 2,3,4,5-Tetrahydrodipicolinate in the chloroplast. LL-2,6-diaminoheptanedioate:2-oxoglutarate aminotransferase (EC 2.6.1.83), encoded by ATCol_0_4G44710. Rhea 23988, 23989; KEGG R07613; MetaNetX MNXR97144.
- H2O, water + Glutamate + H+, proton + 2,3,4,5-Tetrahydrodipicolinate → alpha-Ketoglutarate, 2-Oxoglutarate + Diaminopimelate in the chloroplast. DAP aminotransferase (EC 2.6.1.83), encoded by ATCol_0_4G44710. Rhea 23988, 23989; KEGG R07613; MetaNetX MNXR97144.
- Diaminopimelate ⇌ meso-Diaminopimelate in the chloroplast. LL-2,6-Diaminoheptanedioate 2-epimerase (EC 5.1.1.7), encoded by ATCol_0_3G47630. Rhea 15393, 15394; KEGG R02735; MetaNetX MNXR97143.
- H+, proton + meso-Diaminopimelate → CO2, carbon dioxide + Lysine in the chloroplast. DAP decarboxylase (EC 4.1.1.20), encoded by ATCol_0_3G22910 or ATCol_0_5G19620. Rhea 15101, 15102; KEGG R00451; MetaNetX MNXR190874.
- Pyruvate + Aspartate 4-semialdehyde → H2O, water + H+, proton + (2S,4S)-4-Hydroxy-2,3,4,5-tetrahydrodipicolinate in the chloroplast. Tetrahydrodipicolinate synthase (EC 4.3.3.7), encoded by ATCol_0_2G49720. Rhea 34171, 34172; KEGG R10147; MetaNetX MNXR113514.

Genes: ATCol_0_3G11030, ATCol_0_4G31180, ATCol_0_5G20620, ATCol_0_3G47630, ATCol_0_4G44710, ATCol_0_2G49720, ATCol_0_3G22910, ATCol_0_5G19620

Subsystem: MetaCyc:L-lysine biosynthesis VI